A KEGG organism pathway
Organism: Parasteatoda tepidariorum (common house spider) (Eukaryotes > Animals > other Arthropods > Chelicerates) (part 8 of 9)
Genes are placed on KEGG's reference pathway by orthology. The organism may not use every step.

## Further reactions
  1-Alkyl-2-acylglycerol <=> 1-Alkyl-2-acylglycerophosphoethanolamine. CDP-ethanolamine + 1-Alkyl-2-acylglycerol <=> CMP + 1-Alkyl-2-acylglycerophosphoethanolamine (R06364, EC 2.7.8.1). Catalysed by ethanolaminephosphotransferase: 107455082; choline/ethanolamine phosphotransferase: 107451718, 107453226.
  sn-Glycerol 3-phosphate <=> Glycerone phosphate. sn-Glycerol 3-phosphate + NAD+ <=> Glycerone phosphate + NADH + H+ (R00842, EC 1.1.1.8). Catalysed by glycerol-3-phosphate dehydrogenase (NAD+): Gpdh1 (107450754).
  sn-Glycerol 3-phosphate <=> Glycerol. ATP + Glycerol <=> ADP + sn-Glycerol 3-phosphate (R00847, EC 2.7.1.30). Catalysed by glycerol kinase: 107437771, 107437783.
  sn-Glycerol 3-phosphate <=> Glycerone phosphate. sn-Glycerol 3-phosphate + FAD <=> Glycerone phosphate + FADH2 (R00848, EC 1.1.5.3). Catalysed by glycerol-3-phosphate dehydrogenase: Gpo1 (107456227).
  Acylglycerone phosphate <=> O-Alkylglycerone phosphate. Acylglycerone phosphate + Long-chain alcohol <=> O-Alkylglycerone phosphate + Long-chain acid anion (R04311, EC 2.5.1.26). Catalysed by alkyldihydroxyacetonephosphate synthase: Agps (107444440).
  1-Alkyl-2-acetyl-sn-glycerol <=> 2-Acetyl-1-alkyl-sn-glycero-3-phosphocholine. CDP-choline + 1-Alkyl-2-acetyl-sn-glycerol <=> CMP + 2-Acetyl-1-alkyl-sn-glycero-3-phosphocholine (R04321, EC 2.7.8.2). Catalysed by choline/ethanolamine phosphotransferase: 107451718, 107453226.
  1-Organyl-2-lyso-sn-glycero-3-phosphocholine <=> 1-Radyl-2-acyl-sn-glycero-3-phosphocholine. 1-Radyl-2-acyl-sn-glycero-3-phosphocholine + H2O <=> 1-Organyl-2-lyso-sn-glycero-3-phosphocholine + Carboxylate (R07387, EC 3.1.1.4). Catalysed by secretory phospholipase A2: 107442814, 107444504, 107451912, 107452059, 107453236, 107453238, 107453245, 107453256, 122270708; cytosolic phospholipase A2: 107457549.
  2-Acetyl-1-alkyl-sn-glycero-3-phosphocholine <=> 1-Organyl-2-lyso-sn-glycero-3-phosphocholine. 2-Acetyl-1-alkyl-sn-glycero-3-phosphocholine + H2O <=> 1-Organyl-2-lyso-sn-glycero-3-phosphocholine + Acetate (R04452, EC 3.1.1.47). Catalysed by platelet-activating factor acetylhydrolase IB subunit alpha: Lis-1 (107437778); platelet-activating factor acetylhydrolase IB subunit beta/gamma: Paf-AHalpha (107443731).
  1,2-Diacyl-sn-glycerol <=> Phosphatidate. ATP + 1,2-Diacyl-sn-glycerol <=> ADP + Phosphatidate (R02240, EC 2.7.1.107). Catalysed by diacylglycerol kinase (ATP): 107438610, Dgk (107444500), Dgkepsilon (107447256), 107452310.
  N-Acetyl-D-glucosamine 6-phosphate <=> D-Glucosamine 6-phosphate. N-Acetyl-D-glucosamine 6-phosphate + H2O <=> D-Glucosamine 6-phosphate + Acetate (R02059, EC 3.5.1.25). Catalysed by N-acetylglucosamine-6-phosphate deacetylase: 107455729.
  cis-4-Hydroxy-D-proline <=> 1-Pyrroline-4-hydroxy-2-carboxylate. cis-4-Hydroxy-D-proline + Oxygen <=> 1-Pyrroline-4-hydroxy-2-carboxylate + Hydrogen peroxide (R04221, EC 1.4.3.3). Catalysed by D-amino-acid oxidase: Daao2.
  3-(Methylthio)propanoate <=> 1,2-Dihydroxy-5-(methylthio)pent-1-en-3-one. 1,2-Dihydroxy-5-(methylthio)pent-1-en-3-one + Oxygen <=> 3-(Methylthio)propanoate + Formate + CO (R07363, EC 1.13.11.53). Catalysed by 1,2-dihydroxy-3-keto-5-methylthiopentene dioxygenase: 107451772, 107451773.
  Phytic acid <=> 1-Diphosinositol pentakisphosphate. ATP + Phytic acid <=> ADP + 1-Diphosinositol pentakisphosphate (R05799, EC 2.7.4.24). Catalysed by inositol-hexakisphosphate/diphosphoinositol-pentakisphosphate 1-kinase: l(1)G0196 (107445351).
  1-Diphosinositol pentakisphosphate <=> 1D-myo-Inositol 1,5-bis(diphosphate) 2,3,4,6-tetrakisphosphate. ATP + 1-Diphosinositol pentakisphosphate <=> ADP + 1D-myo-Inositol 1,5-bis(diphosphate) 2,3,4,6-tetrakisphosphate (R10548, EC 2.7.4.21). Catalysed by inositol-hexakisphosphate 5-kinase: 107442598, 107446777.
  Phytic acid <=> 5-PP-InsP5. ATP + Phytic acid <=> ADP + 5-PP-InsP5 (R09087, EC 2.7.4.21). Catalysed by inositol-hexakisphosphate 5-kinase: 107442598, 107446777.
  5-PP-InsP5 <=> 1D-myo-Inositol 1,5-bis(diphosphate) 2,3,4,6-tetrakisphosphate. ATP + 5-PP-InsP5 <=> ADP + 1D-myo-Inositol 1,5-bis(diphosphate) 2,3,4,6-tetrakisphosphate (R08964, EC 2.7.4.24). Catalysed by inositol-hexakisphosphate/diphosphoinositol-pentakisphosphate 1-kinase: l(1)G0196.
  1-Acylglycerol <=> 1-Acyl-sn-glycerol 3-phosphate. ATP + 1-Acylglycerol <=> ADP + 1-Acyl-sn-glycerol 3-phosphate (R02757, EC 2.7.1.94). Catalysed by acylglycerol kinase: Mulk (107452877).
  Globotriaosylceramide <=> Globoside. H2O + Globoside <=> N-Acetyl-D-galactosamine + Globotriaosylceramide (R05963, EC 3.2.1.52). Catalysed by hexosaminidase: 107442242, 107457439.
  Globoside <=> IV4-alpha-Gal-Gb4Cer. UDP-D-galactose + Globoside <=> UDP + IV4-alpha-Gal-Gb4Cer (R11376, EC 2.4.1.228). Catalysed by lactosylceramide 4-alpha-galactosyltransferase: 107445145.
  NORint <=> NOR2 antigen. UDP-D-galactose + NORint <=> UDP + NOR2 antigen (R11377, EC 2.4.1.228). Catalysed by lactosylceramide 4-alpha-galactosyltransferase: 107445145.
  GM2 <=> GM1. GM1 + H2O <=> GM2 + D-Galactose (R06010, EC 3.2.1.23). Catalysed by beta-galactosidase: 107437645, 107445031.
  GM3 <=> GM2. GM2 + H2O <=> GM3 + N-Acetyl-D-galactosamine (R06004, EC 3.2.1.52). Catalysed by hexosaminidase: 107442242, 107457439.
  Phosphatidylethanolamine <=> Phosphatidate. Phosphatidylethanolamine + H2O <=> Ethanolamine + Phosphatidate (R02051, EC 3.1.4.4). Catalysed by phospholipase D1/2: Pld; phospholipase D3/4: 107440320.
  CDP-diacylglycerol <=> Phosphatidylglycerophosphate. CDP-diacylglycerol + sn-Glycerol 3-phosphate <=> CMP + Phosphatidylglycerophosphate (R01801, EC 2.7.8.5). Catalysed by CDP-diacylglycerol---glycerol-3-phosphate 3-phosphatidyltransferase: PGS1 (107443585).
  CDP-diacylglycerol + Phosphatidylglycerol <=> Cardiolipin. Phosphatidylglycerol + CDP-diacylglycerol <=> Cardiolipin + CMP (R02030, EC 2.7.8.41). Catalysed by cardiolipin synthase (CMP-forming): CLS (107446108).
  D-Glucose 6-phosphate <=> D-Glucose. ATP + D-Glucose <=> ADP + D-Glucose 6-phosphate (R00299, EC 2.7.1.1). Catalysed by hexokinase: 107436704, 107436868, 107439181, 107447593, 107450998.
  D-Glucose 6-phosphate <=> D-Glucose. D-Glucose 6-phosphate + H2O <=> D-Glucose + Orthophosphate (R00303, EC 3.1.3.9). Catalysed by glucose-6-phosphatase: 107445146, 107454347, 122272281.
  D-Glucose 6-phosphate <=> D-Fructose 6-phosphate (R00771, EC 5.3.1.9). Catalysed by glucose-6-phosphate isomerase: Pgi.
  D-Glucose 6-phosphate <=> 1D-myo-Inositol 3-phosphate (R07324, EC 5.5.1.4). Catalysed by myo-inositol-1-phosphate synthase: Inos (107446712).
  D-Ornithine <=> 5-Amino-2-oxopentanoic acid. D-Ornithine + H2O + Oxygen <=> 5-Amino-2-oxopentanoic acid + Ammonia + Hydrogen peroxide (R02457, EC 1.4.3.3). Catalysed by D-amino-acid oxidase: Daao2.
  Lactosylceramide <=> Glucosylceramide. Lactosylceramide + H2O <=> Glucosylceramide + D-Galactose (R03355, EC 3.2.1.23). Catalysed by beta-galactosidase: 107437645, 107445031.
  Lactosylceramide <=> Lactosylceramide sulfate. 3'-Phosphoadenylyl sulfate + Lactosylceramide <=> Adenosine 3',5'-bisphosphate + Lactosylceramide sulfate (R12960, EC 2.8.2.11). Catalysed by galactosylceramide sulfotransferase: 107439396, 107443869.
  Lactosylceramide sulfate <=> Gangliotriaosylceramide-II3 sulfate. Gangliotriaosylceramide-II3 sulfate + H2O <=> Lactosylceramide sulfate + N-Acetyl-D-galactosamine (R12963, EC 3.2.1.52). Catalysed by hexosaminidase: 107442242, 107457439.
  Glutathione <=> Cys-Gly. Glutathione + H2O <=> Cys-Gly + L-Glutamate (R00494, EC 3.4.19.13). Catalysed by gamma-glutamyltranspeptidase / glutathione hydrolase: 107436708, 107436763; gamma-glutamyltranspeptidase / glutathione hydrolase / leukotriene-C4 hydrolase: 107437354, 107444127.
  Cys-Gly <=> Glycine + L-Cysteine. Cys-Gly + H2O <=> L-Cysteine + Glycine (R00899, EC 3.4.11.1, 3.4.11.2). Catalysed by aminopeptidase N: 107437802; cytosol aminopeptidase: 107440469.
  Glutathione <=> (5-L-Glutamyl)-L-amino acid. Glutathione + L-Amino acid <=> Cys-Gly + (5-L-Glutamyl)-L-amino acid (R01262, EC 2.3.2.2). Catalysed by gamma-glutamyltranspeptidase / glutathione hydrolase: 107436708, 107436763; gamma-glutamyltranspeptidase / glutathione hydrolase / leukotriene-C4 hydrolase: 107437354, 107444127.
  (5-L-Glutamyl)-L-amino acid <=> 5-Oxoproline. (5-L-Glutamyl)-L-amino acid <=> 5-Oxoproline + L-Amino acid (R03749, EC 4.3.2.9). Catalysed by gamma-glutamylcyclotransferase: 107456735.
  Glutathione <=> R-S-Glutathione. RX + Glutathione <=> Halide + R-S-Glutathione (R03522, EC 2.5.1.18). Catalysed by glutathione S-transferase: 107440091, 107440094, 107440095, 107440136, 107440145, 107440159, 107440174, 107442019, 107443773, 107446054, 107446544, 107446545, 107446546, 107447422, 107449798, 107451195, 107453413, 107453417, 107456284, 122268549, 122268890, 122270699, 122270700; prostaglandin-H2 D-isomerase / glutathione transferase: 107450189; glutathione S-transferase kappa 1: 107449019.
  R-S-Glutathione <=> R-S-Cysteinylglycine. R-S-Glutathione + H2O <=> R-S-Cysteinylglycine + L-Glutamate (R03916, EC 2.3.2.2). Catalysed by gamma-glutamyltranspeptidase / glutathione hydrolase: 107436708, 107436763; gamma-glutamyltranspeptidase / glutathione hydrolase / leukotriene-C4 hydrolase: 107437354, 107444127.
  R-S-Cysteinylglycine <=> S-Substituted L-cysteine. R-S-Cysteinylglycine + H2O <=> S-Substituted L-cysteine + Glycine (R04951, EC 3.4.11.1, 3.4.11.2). Catalysed by aminopeptidase N: 107437802; cytosol aminopeptidase: 107440469.
  Glutathione disulfide <=> Glutathione. 2 Glutathione + NADP+ <=> Glutathione disulfide + NADPH + H+ (R00115, EC 1.8.1.7). Catalysed by glutathione reductase (NADPH): 107437221.
  Glutathione <=> 5-Oxoproline + Cys-Gly. Glutathione <=> Cys-Gly + 5-Oxoproline (R11861, EC 4.3.2.7). Catalysed by glutathione-specific gamma-glutamylcyclotransferase: 107442488, 107445363.
  Glutathione disulfide <=> Glutathione. Hydrogen peroxide + 2 Glutathione <=> Glutathione disulfide + 2 H2O (R00274, EC 1.11.1.9). Catalysed by glutathione peroxidase: 107449605.
  Glutathione disulfide <=> Glutathione. Lipid hydroperoxide + 2 Glutathione <=> Lipid + Glutathione disulfide + 2 H2O (R03167, EC 1.11.1.12). Catalysed by phospholipid-hydroperoxide glutathione peroxidase: 107457231.
  Glutathione disulfide <=> Glutathione. 2 Glutathione + ROOH <=> Glutathione disulfide + H2O + ROH (R12578, EC 1.11.1.27). Catalysed by peroxiredoxin 6: Prx6a.
  Lc4Cer <=> IV2Fuc-Lc4Cer. GDP-L-fucose + Lc4Cer <=> GDP + IV2Fuc-Lc4Cer (R06156, EC 2.4.1.69). Catalysed by galactoside 2-L-fucosyltransferase 1/2: 107436408, 107453824, 107453825.
  (Gal)3 (Glc)1 (GlcNAc)1 (Cer)1 <=> Type IB glycolipid. GDP-L-fucose + G00038 <=> GDP + Type IB glycolipid (R06170, EC 2.4.1.69). Catalysed by galactoside 2-L-fucosyltransferase 1/2: 107436408, 107453824, 107453825.
  IV3Gala-nLc4-Cer <=> Type II B antigen. GDP-L-fucose + IV3Gala-nLc4-Cer <=> GDP + Type II B antigen (R06027, EC 2.4.1.-). Catalysed by galactoside 2-L-fucosyltransferase 1/2: 107436408, 107453824, 107453825.
  Paragloboside <=> IV2Fuc-nLc4Cer. GDP-L-fucose + Paragloboside <=> GDP + IV2Fuc-nLc4Cer (R06024, EC 2.4.1.69). Catalysed by galactoside 2-L-fucosyltransferase 1/2: 107436408, 107453824, 107453825.
  Paragloboside <=> IV4Gala-nLc4-Cer. UDP-D-galactose + Paragloboside <=> UDP + IV4Gala-nLc4-Cer (R11375, EC 2.4.1.228). Catalysed by lactosylceramide 4-alpha-galactosyltransferase: 107445145.
  Dolichyl diphosphate <=> Dolichyl phosphate. Dolichyl diphosphate + H2O <=> Dolichyl phosphate + Orthophosphate (R01004, EC 3.6.1.43). Catalysed by dolichyldiphosphatase: 107456541.
  Peptide <=> L-Proline. Peptide + H2O <=> L-Proline + Peptide (R00135, EC 3.4.11.5). Catalysed by cytosol aminopeptidase: 107440469.
  Pyridoxal <=> Pyridoxal phosphate. Pyridoxal phosphate + H2O <=> Pyridoxal + Orthophosphate (R00173, EC 3.1.3.74). Catalysed by pyridoxal phosphate phosphatase PHOSPHO2: 107448827.
  4-Hydroxy-2-oxoglutarate <=> Glyoxylate. 4-Hydroxy-2-oxoglutarate <=> Pyruvate + Glyoxylate (R00470, EC 4.1.3.16). Catalysed by 4-hydroxy-2-oxoglutarate aldolase: 107438884.
  L-Asparagine <=> L-Aspartate. L-Asparagine + H2O <=> L-Aspartate + Ammonia (R00485, EC 3.5.1.1). Catalysed by L-asparaginase / beta-aspartyl-peptidase: 107454794.
  IDP <=> IMP. IDP + H2O <=> IMP + Orthophosphate (R00961, EC 3.6.1.6, 3.6.1.64). Catalysed by ectonucleoside triphosphate diphosphohydrolase 5/6: 107438620, 107438621, 107438622, 107438623; soluble calcium-activated nucleotidase 1: 107448313; U8 snoRNA-decapping enzyme: 107452564.
  ITP <=> IMP. ITP + H2O <=> IMP + Diphosphate (R00720, EC 3.6.1.66). Catalysed by XTP/dITP diphosphohydrolase: 107453347.
  ITP <=> IDP. ATP + IDP <=> ADP + ITP (R00722, EC 2.7.4.6). Catalysed by nucleoside-diphosphate kinase: nmdyn-D7, 107454013, awd, 110282427.
  Ethanol <=> Acetaldehyde. Ethanol + NAD+ <=> Acetaldehyde + NADH + H+ (R00754, EC 1.1.1.1). Catalysed by S-(hydroxymethyl)glutathione dehydrogenase / alcohol dehydrogenase: Fdh, 107446064, 107446065, 107446066, 107446067, 107449196, 107449201.
  D-Sorbitol <=> D-Fructose. D-Sorbitol + NAD+ <=> D-Fructose + NADH + H+ (R00875, EC 1.1.1.14). Catalysed by L-iditol 2-dehydrogenase: 107436390, 107437139, 107437599, 107448906, 107454095, 107455402.
  Dolichyl phosphate D-mannose <=> GDP-mannose + Dolichyl phosphate. GDP-mannose + Dolichyl phosphate <=> GDP + Dolichyl phosphate D-mannose (R01009, EC 2.4.1.83). Catalysed by dolichol-phosphate mannosyltransferase: Dpm1 (107454110); dolichol-phosphate mannosyltransferase subunit 3: Dpm3 (107449394).
  D-Ribose <=> D-Ribose 5-phosphate. ATP + D-Ribose <=> ADP + D-Ribose 5-phosphate (R01051, EC 2.7.1.15). Catalysed by ribokinase: 107448861.
  ADP-ribose <=> D-Ribose 5-phosphate. ADP-ribose + H2O <=> AMP + D-Ribose 5-phosphate (R01054, EC 3.6.1.13, 3.6.1.53). Catalysed by manganese-dependent ADP-ribose/CDP-alcohol diphosphatase: 107445858; ADP-ribose diphosphatase / 8-oxo-dGDP phosphatase / ADP-D-ribose pyrophosphorylase: 107436389.
  Histamine <=> L-Histidine. L-Histidine <=> Histamine + CO2 (R01167, EC 4.1.1.22). Catalysed by histidine decarboxylase: Hdc (107456663).
  2-Oxosuccinamate <=> Oxaloacetate. 2-Oxosuccinamate + H2O <=> Oxaloacetate + Ammonia (R00348, EC 3.5.1.3). Catalysed by omega-amidase: 107453166.
  Acyl-[acyl-carrier protein] <=> trans-2,3-Dehydroacyl-[acyl-carrier protein]. Acyl-[acyl-carrier protein] + NADP+ <=> trans-2,3-Dehydroacyl-[acyl-carrier protein] + NADPH + H+ (R01404, EC 1.3.1.-). Catalysed by fatty acid synthase, animal type: 107439709, 107441937, 107446508, 107447920, 107451272, 107454900; mitochondrial enoyl-[acyl-carrier protein] reductase / trans-2-enoyl-CoA reductase: 107446790.
  D-Xylose <=> D-Xylonolactone. D-Xylose + NADP+ <=> D-Xylonolactone + NADPH + H+ (R01430, EC 1.1.1.179). Catalysed by dihydrodiol dehydrogenase / D-xylose 1-dehydrogenase (NADP): 107439493, 107455902, 107456420, 122268241.
  Cob(I)alamin <=> Cobamide coenzyme. ATP + Cob(I)alamin <=> Triphosphate + Cobamide coenzyme (R01492, EC 2.5.1.17). Catalysed by cob(I)alamin adenosyltransferase: 107438730.
  Deoxycytidine <=> dCMP. dCMP + H2O <=> Deoxycytidine + Orthophosphate (R01664, EC 3.1.3.5, 3.1.3.89). Catalysed by 5'-nucleotidase: 107439989, 107444155, 107453665; 5'-deoxynucleotidase: 107437088; 5'-nucleotidase: 107439410, 107451812.
  Butanoic acid <=> Butanoyl-CoA. ATP + Butanoic acid + CoA <=> AMP + Diphosphate + Butanoyl-CoA (R01176, EC 6.2.1.2). Catalysed by medium-chain acyl-CoA synthetase: 107446563, 107451913, 107451914.
  Pyridoxal <=> Pyridoxamine. Pyridoxamine + H2O + Oxygen <=> Pyridoxal + Ammonia + Hydrogen peroxide (R01710, EC 1.4.3.5). Catalysed by pyridoxamine 5'-phosphate oxidase: 107436997, 107437709.
  Pyridoxal <=> Pyridoxine. Pyridoxine + Oxygen <=> Pyridoxal + Hydrogen peroxide (R01711, EC 1.4.3.5). Catalysed by pyridoxamine 5'-phosphate oxidase: 107436997, 107437709.
  (R)-S-Lactoylglutathione <=> (R)-Lactate. (R)-S-Lactoylglutathione + H2O <=> Glutathione + (R)-Lactate (R01736, EC 3.1.2.6). Catalysed by hydroxyacylglutathione hydrolase: tzn (107453541).
  Sedoheptulose <=> Sedoheptulose 7-phosphate. ATP + Sedoheptulose <=> ADP + Sedoheptulose 7-phosphate (R01844, EC 2.7.1.14). Catalysed by sedoheptulokinase: 107444103.
  D-Glucosamine <=> D-Glucosamine 6-phosphate. ATP + D-Glucosamine <=> ADP + D-Glucosamine 6-phosphate (R01961, EC 2.7.1.1). Catalysed by hexokinase: 107436704, 107436868, 107439181, 107447593, 107450998.
  Imidazole-4-acetaldehyde <=> Imidazole-4-acetate. Imidazole-4-acetaldehyde + NAD+ + H2O <=> Imidazole-4-acetate + NADH + H+ (R04065, EC 1.2.1.3). Catalysed by aldehyde dehydrogenase (NAD+): 107442960, 107444345, 107448802, 107450259, 110282501, 122271489; aldehyde dehydrogenase family 9 member A1: 107456012; aldehyde dehydrogenase family 7 member A1: Aldh7A1.
  N-Methylhistamine <=> Methylimidazole acetaldehyde. N-Methylhistamine + H2O + Oxygen <=> Methylimidazole acetaldehyde + Ammonia + Hydrogen peroxide (R04674, EC 1.4.3.4). Catalysed by monoamine oxidase: 107443357, 107456150, 107456157, 107456158, 107456161, 107456167, 139426651.
  5alpha-Pregnane-3,20-dione <=> Progesterone. 5alpha-Pregnane-3,20-dione + NADP+ <=> Progesterone + NADPH + H+ (R02208, EC 1.3.1.22). Catalysed by 3-oxo-5-alpha-steroid 4-dehydrogenase 3 / polyprenol reductase: 107442370.
  Arachidonate <=> Phosphatidylcholine. Phosphatidylcholine + H2O <=> 1-Acyl-sn-glycero-3-phosphocholine + Arachidonate (R01317, EC 3.1.1.4). Catalysed by secretory phospholipase A2: 107442814, 107444504, 107451912, 107452059, 107453236, 107453238, 107453245, 107453256, 122270708; cytosolic phospholipase A2: 107457549.
  Prostaglandin D2 <=> Prostaglandin H2. Prostaglandin H2 <=> Prostaglandin D2 (R02266, EC 5.3.99.2). Catalysed by prostaglandin-H2 D-isomerase / glutathione transferase: 107450189.
  Nicotinamide-beta-riboside <=> Nicotinamide. Nicotinamide-beta-riboside + Orthophosphate <=> Nicotinamide + alpha-D-Ribose 1-phosphate (R02294, EC 2.4.2.1). Catalysed by purine-nucleoside phosphorylase: 107450876.
  Nicotinamide-beta-riboside <=> Nicotinamide D-ribonucleotide. Nicotinamide D-ribonucleotide + H2O <=> Nicotinamide-beta-riboside + Orthophosphate (R02323, EC 3.1.3.5). Catalysed by 5'-nucleotidase: 107439989, 107444155, 107453665; 5'-nucleotidase: 107439410, 107451812.
  Nicotinamide D-ribonucleotide <=> NAD+. NAD+ + H2O <=> AMP + Nicotinamide D-ribonucleotide (R00103, EC 3.6.1.9). Catalysed by ectonucleotide pyrophosphatase/phosphodiesterase family member 1/3: 107450275, 107450284.
  Nicotinamide D-ribonucleotide <=> NAD+. ATP + Nicotinamide D-ribonucleotide <=> Diphosphate + NAD+ (R00137, EC 2.7.7.1, 2.7.7.18). Catalysed by nicotinamide mononucleotide adenylyltransferase: Nmnat.
  Nicotinamide-beta-riboside <=> Nicotinamide D-ribonucleotide. ATP + Nicotinamide-beta-riboside <=> ADP + Nicotinamide D-ribonucleotide (R02324, EC 2.7.1.22). Catalysed by nicotinamide/nicotinate riboside kinase: 107436569.
  Bilirubin <=> Biliverdin. Bilirubin + NAD+ <=> Biliverdin + NADH + H+ (R02391, EC 1.3.1.24). Catalysed by biliverdin reductase / flavin reductase: 107444427.
  Bilirubin <=> Biliverdin. Bilirubin + NADP+ <=> Biliverdin + NADPH + H+ (R02393, EC 1.3.1.24). Catalysed by biliverdin reductase / flavin reductase: 107444427.
  Cysteamine <=> Hypotaurine. Cysteamine + Oxygen <=> Hypotaurine (R02467, EC 1.13.11.19). Catalysed by cysteamine dioxygenase: 107450775.
  Deoxycytidine <=> Deoxyuridine. Deoxycytidine + H2O <=> Deoxyuridine + Ammonia (R02485, EC 3.5.4.5). Catalysed by cytidine deaminase: 107439156.
  Deoxyuridine <=> dUMP. ATP + Deoxyuridine <=> ADP + dUMP (R02099, EC 2.7.1.21). Catalysed by thymidine kinase: 107438745, 107452200.
  Deoxyuridine <=> dUMP. dUMP + H2O <=> Deoxyuridine + Orthophosphate (R02102, EC 3.1.3.5, 3.1.3.89). Catalysed by 5'-nucleotidase: 107439989, 107444155, 107453665; 5'-deoxynucleotidase: 107437088; 5'-nucleotidase: 107439410, 107451812.
  Deoxyuridine <=> Uracil. Deoxyuridine + Orthophosphate <=> Uracil + 2-Deoxy-D-ribose 1-phosphate (R02484, EC 2.4.2.3, 2.4.2.4, 2.4.2.1). Catalysed by uridine phosphorylase: 107448981; thymidine phosphorylase: 107439757; purine-nucleoside phosphorylase: 107450876.
  (R)-Lactaldehyde <=> Methylglyoxal. (R)-Lactaldehyde + NAD+ <=> Methylglyoxal + NADH + H+ (R02527, EC 1.1.1.79). Catalysed by glyoxylate/hydroxypyruvate reductase: 107439963, 107442825, 107442829, 107443453, 107454553.
  Prostaglandin F2alpha <=> Prostaglandin E2. Prostaglandin F2alpha + NADP+ <=> Prostaglandin E2 + NADPH + H+ (R02581, EC 1.1.1.184, 1.1.1.189). Catalysed by carbonyl reductase 1: 107443486, 107443500, 107449446.
  Prostaglandin E2 <=> Prostaglandin H2. Prostaglandin H2 <=> Prostaglandin E2 (R02265, EC 5.3.99.3). Catalysed by microsomal prostaglandin-E synthase 2: Su(P) (107452338); cytosolic prostaglandin-E synthase: 107439472, 107443494.
  N-Trimethyl-2-aminoethylphosphonate <=> CMP-N-trimethyl-2-aminoethylphosphonate. CTP + N-Trimethyl-2-aminoethylphosphonate <=> Diphosphate + CMP-N-trimethyl-2-aminoethylphosphonate (R02590, EC 2.7.7.15). Catalysed by choline-phosphate cytidylyltransferase: 107443017.
  CMP-N-trimethyl-2-aminoethylphosphonate <=> Diacylglyceryl-N-trimethyl-2-aminoethylphosphonate. CMP-N-trimethyl-2-aminoethylphosphonate + 1,2-Diacyl-sn-glycerol <=> CMP + Diacylglyceryl-N-trimethyl-2-aminoethylphosphonate (R04922, EC 2.7.8.2). Catalysed by choline/ethanolamine phosphotransferase: 107451718, 107453226.
  beta-D-Fructose 2,6-bisphosphate <=> beta-D-Fructose 6-phosphate. beta-D-Fructose 2,6-bisphosphate + H2O <=> beta-D-Fructose 6-phosphate + Orthophosphate (R02731, EC 3.1.3.46). Catalysed by fructose-2,6-bisphosphatase: 107438125.
  beta-D-Fructose 6-phosphate <=> alpha-D-Glucose 6-phosphate. alpha-D-Glucose 6-phosphate <=> beta-D-Fructose 6-phosphate (R02740, EC 5.3.1.9). Catalysed by glucose-6-phosphate isomerase: Pgi.
  2-Deoxy-D-ribose 1-phosphate <=> 2-Deoxy-D-ribose 5-phosphate (R02749, EC 5.4.2.7). Catalysed by phosphoglucomutase / phosphopentomutase: Pgm2a.
  2-Deoxy-D-ribose 5-phosphate <=> D-Glyceraldehyde 3-phosphate. 2-Deoxy-D-ribose 5-phosphate <=> D-Glyceraldehyde 3-phosphate + Acetaldehyde (R01066, EC 4.1.2.4). Catalysed by deoxyribose-phosphate aldolase: Dera (107441415).
  2-Deoxy-D-ribose 5-phosphate <=> Deoxyribose. 2-Deoxy-D-ribose 5-phosphate + ADP <=> Deoxyribose + ATP (R02750, EC 2.7.1.15). Catalysed by ribokinase: 107448861.
  XTP <=> Xanthosine 5'-phosphate. XTP + H2O <=> Xanthosine 5'-phosphate + Diphosphate (R02720, EC 3.6.1.66). Catalysed by XTP/dITP diphosphohydrolase: 107453347.
  5-Hydroxyindoleacetaldehyde <=> Serotonin. Serotonin + H2O + Oxygen <=> 5-Hydroxyindoleacetaldehyde + Ammonia + Hydrogen peroxide (R02908, EC 1.4.3.4). Catalysed by monoamine oxidase: 107443357, 107456150, 107456157, 107456158, 107456161, 107456167, 139426651.
  Pantetheine <=> Pantetheine 4'-phosphate. ATP + Pantetheine <=> ADP + Pantetheine 4'-phosphate (R02971, EC 2.7.1.33). Catalysed by type II pantothenate kinase: 107436307, 107447773.
  Pantetheine <=> Pantothenate. Pantetheine + H2O <=> Pantothenate + Cysteamine (R02973, EC 3.5.1.92). Catalysed by pantetheine hydrolase: 107443103, 107445458, 107445778.
  Leukotriene B4 <=> Leukotriene A4. Leukotriene A4 + H2O <=> Leukotriene B4 (R03057, EC 3.3.2.6). Catalysed by leukotriene-A4 hydrolase: 107455783.
  Leukotriene A4 <=> 5(S)-HPETE. 5(S)-HPETE <=> Leukotriene A4 + H2O (R03058, EC 1.13.11.34). Catalysed by arachidonate 5-lipoxygenase: 107442379.
  5(S)-HPETE <=> Arachidonate. Arachidonate + Oxygen <=> 5(S)-HPETE (R01595, EC 1.13.11.34). Catalysed by arachidonate 5-lipoxygenase: 107442379.
  5(S)-HPETE <=> 5(S)-HETE. 2 Glutathione + 5(S)-HPETE <=> Glutathione disulfide + 5(S)-HETE + H2O (R07034, EC 1.11.1.12). Catalysed by phospholipid-hydroperoxide glutathione peroxidase: 107457231.
  4-Trimethylammoniobutanal <=> 4-Trimethylammoniobutanoate. 4-Trimethylammoniobutanal + NAD+ + H2O <=> 4-Trimethylammoniobutanoate + NADH + H+ (R03283, EC 1.2.1.3, 1.2.1.47). Catalysed by aldehyde dehydrogenase (NAD+): 107442960, 107444345, 107448802, 107450259, 110282501, 122271489; aldehyde dehydrogenase family 9 member A1: 107456012; aldehyde dehydrogenase family 7 member A1: Aldh7A1.
  4-Trimethylammoniobutanoate <=> Carnitine. 4-Trimethylammoniobutanoate + 2-Oxoglutarate + Oxygen <=> Carnitine + Succinate + CO2 (R02397, EC 1.14.11.1). Catalysed by gamma-butyrobetaine dioxygenase: 107439896.
  Pseudouridine <=> Pseudouridine 5'-phosphate. ATP + Pseudouridine <=> ADP + Pseudouridine 5'-phosphate (R03315, EC 2.7.1.83). Catalysed by pseudouridylate synthase / pseudouridine kinase: 107440814.
  L-Hydroxylysine <=> 5-Phosphooxy-L-lysine. GTP + L-Hydroxylysine <=> GDP + 5-Phosphooxy-L-lysine (R03378, EC 2.7.1.81). Catalysed by hydroxylysine kinase: 107454282.
  1-(1-Alkenyl)-sn-glycero-3-phosphoethanolamine <=> sn-Glycero-3-phosphoethanolamine. 1-(1-Alkenyl)-sn-glycero-3-phosphoethanolamine + H2O <=> Aldehyde + sn-Glycero-3-phosphoethanolamine (R03415, EC 3.3.2.2). Catalysed by alkenylglycerophosphocholine hydrolase: 107452878.
  1D-myo-Inositol 3,4,5,6-tetrakisphosphate <=> 1D-myo-Inositol 1,3,4,5,6-pentakisphosphate. ATP + 1D-myo-Inositol 3,4,5,6-tetrakisphosphate <=> ADP + 1D-myo-Inositol 1,3,4,5,6-pentakisphosphate (R03479, EC 2.7.1.134). Catalysed by inositol-1,3,4-trisphosphate 5/6-kinase / inositol-tetrakisphosphate 1-kinase: 107453142.
  Phylloquinone <=> Vitamin K1 epoxide. Phylloquinone + Oxidized dithiothreitol + H2O <=> Vitamin K1 epoxide + Dithiothreitol (R03511, EC 1.17.4.4). Catalysed by vitamin-K-epoxide reductase (warfarin-sensitive): Vkor (107451341).
  Vitamin K1 epoxide <=> Phylloquinol. Gla protein + Vitamin K1 epoxide + H2O <=> Gla protein precursor + Phylloquinol + CO2 + Oxygen (R05144, EC 4.1.1.90). Catalysed by vitamin K-dependent gamma-carboxylase: GC (107438863).
  2-Hydroxyglutarate <=> 2-Oxoglutarate. 2-Hydroxyglutarate + FAD <=> 2-Oxoglutarate + FADH2 (R03534, EC 1.1.99.2). Catalysed by 2-hydroxyglutarate dehydrogenase: L2HGDH (107445392).
  Carbamate <=> Carbamoyl phosphate. ATP + Carbamate <=> ADP + Carbamoyl phosphate (R01395, EC 6.3.5.5). Catalysed by carbamoyl-phosphate synthase / aspartate carbamoyltransferase / dihydroorotase: r.
  L-Selenocysteine <=> L-Alanine + Hydrogen selenide. L-Selenocysteine + Reduced acceptor <=> Hydrogen selenide + L-Alanine + Acceptor (R03599, EC 4.4.1.16). Catalysed by selenocysteine lyase: 107448510.
  Hydrogen selenide <=> Selenophosphoric acid. ATP + Hydrogen selenide + H2O <=> AMP + Selenophosphoric acid + Orthophosphate (R03595, EC 2.7.9.3). Catalysed by selenide, water dikinase: Sps1 (107450128).
  Selenophosphoric acid <=> L-Selenocysteinyl-tRNA(Sec). O-Phosphoseryl-tRNA(Sec) + Selenophosphoric acid + H2O <=> L-Selenocysteinyl-tRNA(Sec) + 2 Orthophosphate (R08224, EC 2.9.1.2). Catalysed by O-phospho-L-seryl-tRNASec:L-selenocysteinyl-tRNA synthase: SecS (107448831).
  Linoleate <=> Phosphatidylcholine. Phosphatidylcholine + H2O <=> 1-Acyl-sn-glycero-3-phosphocholine + Linoleate (R07064, EC 3.1.1.4). Catalysed by secretory phospholipase A2: 107442814, 107444504, 107451912, 107452059, 107453236, 107453238, 107453245, 107453256, 122270708; cytosolic phospholipase A2: 107457549.
  Glutaminyl-tRNA <=> L-Glutamine. ATP + L-Glutamine + tRNA(Gln) <=> AMP + Diphosphate + Glutaminyl-tRNA (R03652, EC 6.1.1.18). Catalysed by glutaminyl-tRNA synthetase: GlnRS (107443686).
  5,6-Dihydroxyindole <=> Indole-5,6-quinone. 2 5,6-Dihydroxyindole + Oxygen <=> 2 Indole-5,6-quinone + 2 H2O (R04884, EC 1.14.18.1). Catalysed by tyrosinase: 107444762.
  2-Dehydro-3-deoxy-L-fuconate <=> L-Fuconate. L-Fuconate <=> 2-Dehydro-3-deoxy-L-fuconate + H2O (R03688, EC 4.2.1.68). Catalysed by L-fuconate dehydratase: 107454014.
  Aminoacetone <=> Methylglyoxal. Aminoacetone + H2O + Oxygen <=> Methylglyoxal + Ammonia + Hydrogen peroxide (R02529, EC 1.4.3.4). Catalysed by monoamine oxidase: 107443357, 107456150, 107456157, 107456158, 107456161, 107456167, 139426651.
  Tryparedoxin <=> Tryparedoxin disulfide. 2'-Deoxyribonucleoside diphosphate + Tryparedoxin disulfide + H2O <=> Ribonucleoside diphosphate + Tryparedoxin (R08363, EC 1.17.4.1). Catalysed by ribonucleoside-diphosphate reductase subunit M1: RnrL; ribonucleoside-diphosphate reductase subunit M2: 107449543.
  Protein lysine <=> Protein N6-methyl-L-lysine. Protein lysine + S-Adenosyl-L-methionine <=> Protein N6-methyl-L-lysine + S-Adenosyl-L-homocysteine (R03875, EC 2.1.1.354, 2.1.1.355, 2.1.1.356, 2.1.1.357, 2.1.1.360, 2.1.1.361, 2.1.1.367, 2.1.1.60). Catalysed by [histone H3]-lysine9 N-methyltransferase (ecotropic virus integration site 1 protein): 107436282; [histone H3]-lysine4 N-trimethyltransferase ASH1L: ash1 (107447015); [histone H3]-lysine4 N-trimethyltransferase MLL3: 107452250; [histone H3]-lysine9 N-trimethyltransferase SUV39H: Su(var)3-9 (107457147); [histone H3]-lysine9 N-trimethyltransferase EHMT: 107441994; [histone H3]-lysine4 N-trimethyltransferase SETD1: Set1 (107457294); [histone H3]-lysine4/36 N-trimethyltransferase SMYD: 107438845; [histone H3]-lysine79 N-trimethyltransferase: gpp (107437400); [histone H4]-lysine20 N-methyltransferase SETD8: Set8 (107444515); [histone H3]-lysine27 N-trimethyltransferase EZH2: E(z) (107455687); [histone H3]-lysine36 N-dimethyltransferase SETMAR: 107439732, 107455943, 139425017, 139425289, 139425424, 139425485, 139426118, 139426865; calmodulin-lysine N-methyltransferase: 107442164; [histone H3]-lysine4 N-trimethyltransferase PRDM7/9: 107440371, 107440373, 107452641, 107454220, 122270212, 122273179.
  Protein N6-methyl-L-lysine <=> Protein N6,N6-dimethyl-L-lysine. S-Adenosyl-L-methionine + Protein N6-methyl-L-lysine <=> S-Adenosyl-L-homocysteine + Protein N6,N6-dimethyl-L-lysine (R04866, EC 2.1.1.354, 2.1.1.355, 2.1.1.356, 2.1.1.357, 2.1.1.360, 2.1.1.362, 2.1.1.60). Catalysed by [histone H3]-lysine4 N-trimethyltransferase ASH1L: ash1; [histone H3]-lysine4 N-trimethyltransferase MLL3: 107452250; [histone H3]-lysine9 N-trimethyltransferase SUV39H: Su(var)3-9; [histone H3]-lysine9 N-trimethyltransferase EHMT: 107441994; [histone H3]-lysine4 N-trimethyltransferase SETD1: Set1; [histone H3]-lysine4/36 N-trimethyltransferase SMYD: 107438845; [histone H3]-lysine79 N-trimethyltransferase: gpp; [histone H4]-N-methyl-L-lysine20 N-methyltransferase: Hmt4-20 (107455782); [histone H3]-lysine27 N-trimethyltransferase EZH2: E(z); [histone H3]-lysine36 N-dimethyltransferase SETMAR: 107439732, 107455943, 139425017, 139425289, 139425424, 139425485, 139426118, 139426865; calmodulin-lysine N-methyltransferase: 107442164; [histone H3]-lysine4 N-trimethyltransferase PRDM7/9: 107440371, 107440373, 107452641, 107454220, 122270212, 122273179.

The pathway described above: Metabolic pathways - Parasteatoda tepidariorum (common house spider)
KEGG pathway ptep01100
